Path2Models BMID000000142362: Porphyrin and chlorophyll metabolism
Organism: Neisseria meningitidis serogroup B / serotype 15 (strain H44/76)
14 reactions and 12 genes.
The model assigns no subsystems; reactions are grouped by the KEGG pathway of their KEGG reaction, so a group may be only a fragment of its pathway. Arrows are two-way because the pipeline did not curate directions.

- 2 H(+) + heme b <=> Fe(2+) + Protoporphyrin in the intracellular. protoheme ferro-lyase (protoporphyrin-forming) (EC 4.99.1.1), encoded by NMBH4476_1471. KEGG R00310.
- H(+) + 2 H(+) + siroheme <=> Fe(2+) + sirohydrochlorin in the intracellular. S-Adenosyl-L-methionine:uroporphyrin-III C-methyltransferase (EC 4.99.1.4), encoded by NMBH4476_1017. KEGG R02864.
- H(+) + NADH(2-) + sirohydrochlorin <=> NAD(+) + dihydrosirohydrochlorin in the intracellular. S-Adenosyl-L-methionine:uroporphyrin-III C-methyltransferase (EC 1.3.1.76, 2.1.1.107), encoded by NMBH4476_1017. KEGG R03947.
- H(+) + 2 S-adenosyl-L-homocysteine + dihydrosirohydrochlorin <=> 2 S-adenosyl-L-methionine + uroporphyrinogen III(8-) in the intracellular. S-adenosyl-L-methionine:uroporphyrin-III C-methyltransferase (EC 2.1.1.107), encoded by NMBH4476_1017 or NMBH4476_1406. KEGG R03194.
- 2 CO(2) + 2 5'-deoxyadenosine + protoporphyrinogen(2-) + 2 L-methionine zwitterion <=> 2 S-adenosyl-L-methionine + coproporphyrinogen III(4-) in the intracellular. coproporphyrinogen-III:S-adenosyl-L-methionine oxidoreductase(decarboxylating) (EC 1.3.99.22), encoded by NMBH4476_0375 or NMBH4476_1524. KEGG R06895.
- 4 H(+) + uroporphyrinogen III(8-) <=> 4 CO(2) + coproporphyrinogen III(4-) in the intracellular. Uroporphyrinogen-III carboxy-lyase (EC 4.1.1.37), encoded by NMBH4476_1403. KEGG R03197.
- 4 H(+) + uroporphyrinogen I <=> 4 CO(2) + coproporphyrinogen I in the intracellular. Uroporphyrinogen I carboxy-lyase (EC 4.1.1.37), encoded by NMBH4476_1403. KEGG R04972.
- 2 H(+) + dioxygen + coproporphyrinogen III(4-) <=> 2 CO(2) + 2 H2O + protoporphyrinogen(2-) in the intracellular. Coproporphyrinogen:oxygen oxidoreductase(decarboxylating) (EC 1.3.3.3), encoded by NMBH4476_0375 or NMBH4476_1524. KEGG R03220.
- H2O + uroporphyrinogen III(8-) <=> preuroporphyrinogen(8-) in the intracellular. Hydroxymethylbilane hydro-lyase(cyclizing) (EC 4.2.1.75), encoded by NMBH4476_1407. KEGG R03165.
- H2O + 4 porphobilinogen(1-) <=> 4 NH4(+) + preuroporphyrinogen(8-) in the intracellular. porphobilinogen:(4-[2-carboxyethyl]-3-[carboxymethyl]pyrrol-2-yl)methyltransferase (hydrolysing) (EC 2.5.1.61, 4.2.1.24, 4.3.1.8), encoded by NMBH4476_1651. KEGG R00084.
- H(+) + 2 H2O + porphobilinogen(1-) <=> 2 5-aminolevulinate in the intracellular. 5-aminolevulinate hydro-lyase (adding 5-aminolevulinate and cyclizing; porphobilinogen-forming) (EC 4.2.1.24), encoded by NMBH4476_1384. KEGG R00036.
- 5-aminolevulinate <=> (S)-4-amino-5-oxopentanoic acid zwitterion in the intracellular. (S)-4-Amino-5-oxopentanoate 4,5-aminomutase (EC 5.4.3.8), encoded by NMBH4476_1807. KEGG R02272.
- H(+) + NADPH + L-glutamyl-tRNA(Glu) <=> (S)-4-amino-5-oxopentanoic acid zwitterion + NADP(+) + tRNA(Glu) in the intracellular. L-glutamate-semialdehyde: NADP+ oxidoreductase(L-glutamyl-tRNA(Glu)-forming) (EC 1.2.1.70), encoded by NMBH4476_1614. KEGG R04109.
- ATP + L-glutamate + tRNA(Glu) <=> diphosphate(3-) + AMP + L-glutamyl-tRNA(Glu) in the intracellular. L-glutamate:tRNA(Glu) ligase (AMP-forming) (EC 6.1.1.17, 6.1.1.24), encoded by NMBH4476_0003. KEGG R05578.

Genes: NMBH4476_0375, NMBH4476_1524, NMBH4476_1471, NMBH4476_1403, NMBH4476_1407, NMBH4476_1017, NMBH4476_1406, NMBH4476_1651, NMBH4476_1384, NMBH4476_1807, NMBH4476_1614, NMBH4476_0003